One subsystem of AGORA2 Streptococcus agalactiae GB00874, a genome-scale metabolic model of Streptococcus agalactiae GB00874, version 2.01: 5 reactions and 10 genes.

reaction | equation | compartment | EC | gene rule | PMID
acetolactate decarboxylase | (S)-2-Acetolactate + H+ → (R)-Acetoin + CO2 | cytosol | 4.1.1.5 | SAG0343_RS118620 or WP_000005484.1 | -
acetoin dehydrogenase complex | (R)-Acetoin + CoA + NAD+ ⇌ Acetaldehyde + Acetyl-CoA + H+ + NADH | cytosol | 2.3.1.190 | SAG0343_RS114860 and SAG0343_RS114855 and SAG0343_RS114865 and SAG0343_RS114870 | -
R R butanediol dehydrogenase | R R 2 3 Butanediol + NAD+ ⇌ (R)-Acetoin + H+ + NADH | cytosol | 1.1.1.4 | SAG0343_RS113160 | -
acetoacetyl-CoA reductase reversible | Acetoacetyl-CoA + H+ + NADPH → (S)-3-hydroxybutanoyl-CoA(4-) + NADP+ | cytosol | - | (SAG0343_RS120105 or WP_000153115.1) or (SAG0343_RS120105 or WP_000153115.1) | -
succinate-semialdehyde dehydrogenase (NAD), reversible | H2O + NAD+ + Succinic semialdehyde ⇌ 2 H+ + NADH + Succinate | cytosol | 1.2.1.16, 1.2.1.24 | SAG0343_RS117255 | -

Subsystem: Butanoate metabolism